Pathway: Taurine and hypotaurine metabolism - Saccharolobus islandicus LAL14/1
KEGG pathway sic00430
Organism: Saccharolobus islandicus LAL14/1 (Prokaryotes > Archaea > Thermoproteota > Saccharolobus)
Projected from a reference pathway through KEGG orthologs, so not all of it need apply to this organism.
Class: Metabolism > Metabolism of other amino acids

## Reactions
* 2-Oxoglutarate + Taurine => L-Glutamate + Sulfoacetaldehyde. Taurine + 2-Oxoglutarate <=> Sulfoacetaldehyde + L-Glutamate (R01684, EC 2.6.1.55). Catalysed by taurine---2-oxoglutarate transaminase: SiL_0646.
* Taurine => 5-L-Glutamyl-taurine. (5-L-Glutamyl)-peptide + Taurine <=> Peptide + 5-L-Glutamyl-taurine (R01687, EC 2.3.2.2). Catalysed by gamma-glutamyltranspeptidase / glutathione hydrolase: SiL_1996.
